Pathway: O-Antigen nucleotide sugar biosynthesis - Lactiplantibacillus plantarum subsp. plantarum P-8
KEGG pathway lpr00541
Organism: Lactiplantibacillus plantarum subsp. plantarum P-8 (Prokaryotes > Bacteria > Bacilli > Lactiplantibacillus)
Derived from the reference map by orthology, which does not show that the pathway is active here.
Class: Metabolism > Glycan biosynthesis and metabolism

[Reactions]
- UDP-N-acetyl-alpha-D-glucosamine <=> UDP-N-acetyl-D-mannosamine (R00420, EC 5.1.3.14). Catalysed by UDP-N-acetylglucosamine 2-epimerase (non-hydrolysing): LBP_cg0933.
- N-Acetylneuraminate => N-Acetyl-D-mannosamine. N-Acetylneuraminate <=> N-Acetyl-D-mannosamine + Pyruvate (R01811, EC 4.1.3.3). Catalysed by N-acetylneuraminate lyase: LBP_cg2890.
- D-Glucose 1-phosphate <=> UDP-glucose. UTP + D-Glucose 1-phosphate <=> Diphosphate + UDP-glucose (R00289, EC 2.7.7.9). Catalysed by UTP--glucose-1-phosphate uridylyltransferase: LBP_cg0563.
- N-Acetyl-alpha-D-glucosamine 1-phosphate => UDP-N-acetyl-alpha-D-glucosamine. UTP + N-Acetyl-alpha-D-glucosamine 1-phosphate <=> Diphosphate + UDP-N-acetyl-alpha-D-glucosamine (R00416, EC 2.7.7.23). Catalysed by bifunctional UDP-N-acetylglucosamine pyrophosphorylase / glucosamine-1-phosphate N-acetyltransferase: LBP_cg0382.
